Valine, leucine and isoleucine degradation in Streptococcus vestibularis
Subsystem of 1343.68 (emmamglass/ProbioticsAndWomensHealth), a genome-scale metabolic model of Streptococcus vestibularis. It holds 11 reactions and 4 genes.
The model file names no subsystems; reactions are grouped by the subsystem or pathway that their identifiers have in BiGG, VMH, KEGG or MetaCyc, so a group may be only a fragment of its pathway.
Identifiers like dex:HWD60_13890 are KEGG genes, often of other species, which seem to stand in for this genome's matching genes.

1. (S)-3-Hydroxyisobutyryl-CoA hydro-lyase, EC 4.2.1.17
   Methacrylyl-CoA + H2O <-> (S)-3-Hydroxyisobutyryl-CoA  (cytosol)
   Genes: dex:HWD60_13890

2. Unsaturated Acyl-Coa Hydratase, EC 4.2.1.17
   2-methyl-3-hydroxy-butyryl-CoA <-> Tiglyl-CoA + H2O  (cytosol)
   Genes: dex:HWD60_13890

3. Isovaleryl-Coa Dehydrogenase, EC 1.3.8.4, 1.3.99.10, 1.3.99.3
   Isovaleryl-CoA + FAD <-> FADH2 + Dimethylacryloyl-CoA  (cytosol)
   Genes: ppj:RK21_01261

4. Enoyl-Coa Hydratase, 3-Hydroxyisovaleryl-Coa Forming, EC 4.2.1.17
   Dimethylacryloyl-CoA + H2O <-> 3-Hydroxyisovaleryl-CoA  (cytosol)
   Genes: dex:HWD60_13890

5. Valine Transaminase, EC 2.6.1.42, 2.6.1.6
   2-Oxoglutarate + L-Valine <-> L-Glutamate + 3-Methyl-2-oxobutanoate  (cytosol)
   Genes: ssr:SALIVB_1494

6. Isoleucine Transaminase, EC 2.6.1.42
   L-Isoleucine + 2-Oxoglutarate <-> L-Glutamate + 3MOP  (cytosol)
   Genes: ssr:SALIVB_1494

7. BRANCHED-CHAINAMINOTRANSFERLEU-RXN, EC 2.6.1.42, 2.6.1.6, 2.6.1.67
   L-Leucine + 2-Oxoglutarate <-> L-Glutamate + 4MOP  (cytosol)
   Genes: ssr:SALIVB_1494

8. 3-methyl-2-oxobutanoate dehydrogenase, 4-Methyl-2-oxopentanoate transforming, EC 1.2.4.4
   4MOP + TPP + H+ <-> 3-Methyl-1-hydroxybutyl-TPP + CO2  (cytosol)
   Genes: sta:STHERM_c19760

9. 3-methyl-2-oxobutanoate dehydrogenase, 3-Methyl-2-oxopentanoate transforming, EC 1.2.4.4
   3MOP + TPP + H+ <-> 2-Methyl-1-hydroxybutyl-TPP + CO2  (cytosol)
   Genes: sta:STHERM_c19760

10. 3-methyl-2-oxobutanoate dehydrogenase, EC 1.2.4.4
   TPP + H+ + 3-Methyl-2-oxobutanoate <-> CO2 + 2-Methyl-1-hydroxypropyl-TPP  (cytosol)
   Genes: sta:STHERM_c19760

11. 3-methyl-2-oxobutanoate dehydrogenase, 2-Methyl-1-hydroxypropyl-ThPP transforming, EC 1.2.4.4
   2-Methyl-1-hydroxypropyl-TPP + Lipoamide <-> TPP + S-(2-Methylpropionyl)-dihydrolipoamide  (cytosol)
   Genes: sta:STHERM_c19760